beta-Alanine metabolism in an organism or community that the file does not name
Subsystem of Lactobacillus_SEED_model (SystemsBioinformatics/pub-data), a genome-scale metabolic model of an organism or community that the file does not name. It holds 5 reactions and 5 genes.
The model file names no subsystems; reactions are grouped by the subsystem or pathway that their identifiers have in BiGG, VMH, KEGG or MetaCyc, so a group may be only a fragment of its pathway.

reaction | equation | compartment | EC | gene rule | PMID
R_rxn00658_c0: N Acetyl beta alanine amidohydrolase | H2O + N-Acetyl-beta-alanine <=> Acetate + beta-Alanine | cytosol_0 | 3.5.1.21 | NC_004567.2_prot_YP_004888562.1_466 | -
R_rxn00653_c0: 3 aminopropanal NAD plus oxidoreductase | 2 H+ + NADH + beta-Alanine <=> H2O + NAD + 3-Aminopropanal | cytosol_0 | 1.2.1.-, 1.2.1.19, 1.2.1.3 | NC_004567.2_prot_YP_004888130.1_37 | -
R_rxn01791_c0: Pantoate beta alanine ligase AMP forming | ATP + beta-Alanine + Pantoate => PPi + 2 H+ + AMP + PAN | cytosol_0 | 6.3.2.1 | unknown gene | -
R_rxn02182_c0: beta alanyl CoA ammonia lyase acryloyl CoA forming | beta-Alanyl-CoA <=> NH3 + Acrylyl-CoA | cytosol_0 | 4.3.1.6 | NC_004567.2_prot_YP_004888753.1_657 | -
R_rxn00346_c0: L aspartate 1 carboxy lyase beta alanine forming | H+ + L-Aspartate => CO2 + beta-Alanine | cytosol_0 | 4.1.1.11, 4.1.1.15 | NC_004567.2_prot_YP_004888578.1_482 or NC_004567.2_prot_YP_004890915.1_2778 | -

Genes: NC_004567.2_prot_YP_004888562.1_466, NC_004567.2_prot_YP_004888753.1_657, NC_004567.2_prot_YP_004888578.1_482, NC_004567.2_prot_YP_004890915.1_2778, NC_004567.2_prot_YP_004888130.1_37